One subsystem of GCA_002925905.1 (dienerlab/2026_strain_course), a genome-scale metabolic model of an organism or community that the file does not name: 3 reactions and 1 gene.

reaction | equation | compartment | EC | gene rule | PMID
rxn03890 | Isopentenyldiphosphate + Farnesylfarnesylgeraniol → PPi + H+ + all-trans-Heptaprenyl diphosphate + (-)-beta-Phellandrene | cytosol | 2.5.1.84 | PRDB01000004_1_235 | -
(E)-octaprenyl-diphosphate:isopentenyl-diphosphate octaprenyltranstransferase | Isopentenyldiphosphate + Farnesylfarnesylgeraniol → PPi + H+ + Solanesyl diphosphate | cytosol | 2.5.1.84 | PRDB01000004_1_235 | -
geranyl-diphosphate:isopentenyl-diphosphate transtransferase (adding 7 isopentenyl units) | 7 Isopentenyldiphosphate + Geranyldiphosphate → 7 PPi + 7 H+ + Solanesyl diphosphate | cytosol | 2.5.1.84 | PRDB01000004_1_235 | -

Subsystem: nonaprenyl diphosphate biosynthesis I